Cardiolipin Biosynthesis CL(13:0/a-13:0/15:0/22:0) (SMP0270433)

Organism: Mus musculus
Category: Metabolite Pathway / Metabolic

Description:
Cardiolipin (CL) is an important component of the inner mitochondrial membrane where it constitutes about 20% of the total lipid composition. It is essential for the optimal function of numerous enzymes that are involved in mitochondrial energy metabolism (Wikipedia). Cardiolipin biosynthesis occurs mainly in the mitochondria, but there also exists an alternative synthesis route for CDP-diacylglycerol that takes place in the endoplasmic reticulum. This second route may supplement this pathway. All membrane-localized enzymes are coloured dark green in the image. First, dihydroxyacetone phosphate (or glycerone phosphate) from glycolysis is used by the cytosolic enzyme glycerol-3-phosphate dehydrogenase [NAD(+)] to synthesize sn-glycerol 3-phosphate. Second, the mitochondrial outer membrane enzyme glycerol-3-phosphate acyltransferase esterifies an acyl-group to the sn-1 position of sn-glycerol 3-phosphate to form 1-acyl-sn-glycerol 3-phosphate (lysophosphatidic acid or LPA). Third, the enzyme 1-acyl-sn-glycerol-3-phosphate acyltransferase converts LPA into phosphatidic acid (PA or 1,2-diacyl-sn-glycerol 3-phosphate) by esterifying an acyl-group to the sn-2 position of the glycerol backbone. PA is then transferred to the inner mitochondrial membrane to continue cardiolipin synthesis. Fourth, magnesium-dependent phosphatidate cytidylyltransferase catalyzes the conversion of PA into CDP-diacylglycerol. Fifth, CDP-diacylglycerol--glycerol-3-phosphate 3-phosphatidyltransferase synthesizes phosphatidylglycerophosphate (PGP). Sixth, phosphatidylglycerophosphatase and protein-tyrosine phosphatase dephosphorylates PGP to form phosphatidylglycerol (PG). Last, cardiolipin synthase catalyzes the synthesis of cardiolipin by transferring a phosphatidyl group from a second CDP-diacylglycerol to PG. It requires a divalent metal cation cofactor.

References:
PMID 3027100, PMID 3755721, PMID 3015943, PMID 1721057, PMID 16682971, PMID 16141072